One subsystem of AGORA2 Escherichia coli AD30, a genome-scale metabolic model of Escherichia coli AD30, version 2.01: 20 reactions and 32 genes.

1. 3, 4-Dihydroxyphenylethyleneglycol:NAD+ Oxidoreductase, EC 1.1.1.1
   3,4-Dihydroxymandelaldehyde + H+ + NADH <-> 3,4-Dihydroxyphenylethyleneglycol + NAD+  (cytosol)
   Genes: ECAD30_RS12035 or WP_001301151.1 or ECAD30_RS12415 or WP_001058802.1 or ECAD30_RS03460 or ECAD30_RS09670 or ECAD30_RS02775
   Rhea 31150; KEGG R04880; MetaNetX MNXR94833

2. 3-Hydroxyphenylacetate,NADH:oxygen oxidoreductase (3-hydroxylating), EC 1.14.13.3
   3-Hydroxyphenylacetate + H+ + NADH + O2 -> (3,4-dihydroxyphenyl)acetate + H2O + NAD+  (cytosol)
   Genes: ECAD30_RS15840
   MetaNetX MNXR15304

3. 3,4-dihydroxyphenylacetate 2,3-dioxygenase, EC 1.13.11.15
   (3,4-dihydroxyphenyl)acetate + O2 -> 5-Carboxymethyl-2-hydroxymuconate semialdehyde + H+  (cytosol)
   Genes: (WP_000516990.1 or ECAD30_RS15870) or (ECAD30_RS15870 or WP_000516990.1)
   MetaNetX MNXR56777

4. 4 carboxy 2 hydroxymuconate 6 semialdehyde dehydrogenase, EC 1.1.1.312
   5-Carboxymethyl-2-hydroxymuconate semialdehyde + H2O + NAD+ -> 5-Carboxymethyl-2-hydroxymuconate + 2 H+ + NADH  (cytosol)
   Genes: ECAD30_RS15875 or WP_000757512.1
   MetaNetX MNXR56603

5. 5 carboxymethyl 2 hydroxymuconate delta isomerase, EC 5.3.3.10
   5-Carboxymethyl-2-hydroxymuconate <-> 5-Carboxy-2-oxohept-3-enedioate  (cytosol)
   Genes: ECAD30_RS15865
   MetaNetX MNXR81415

6. 5 carboxy 2 oxohept 3 enedioate decarboxylation, EC 4.1.1.68
   5-Carboxy-2-oxohept-3-enedioate + H+ -> 2-Hydroxyhepta-2-4-dienedioate + CO2  (cytosol)
   Genes: ECAD30_RS15880
   MetaNetX MNXR85217

7. 2-hydroxyhepta-2,4-diene-1,7-dioate isomerase, EC 4.1.1.68
   2-Hydroxyhepta-2-4-dienedioate <-> 2-Oxohept-3-ene-1,7-dioate  (cytosol)
   Genes: ECAD30_RS15880 or WP_000679102.1
   MetaNetX MNXR85184

8. 2-oxo-hept-3-ene-1,7-dioate hydratase, EC 4.2.1.-
   2-Oxohept-3-ene-1,7-dioate + H2O -> 2,4-Dihydroxyhept-2-enedioate  (cytosol)
   Genes: ECAD30_RS15860 or WP_000459750.1
   MetaNetX MNXR83522

9. 2,4-dihydroxyhept-2-ene-1,7-dioic acid aldolase, EC 4.1.2.52
   2,4-Dihydroxyhept-2-enedioate -> Pyruvate + Succinic semialdehyde  (cytosol)
   Genes: ECAD30_RS15855
   MetaNetX MNXR59271

10. Arogenate dehydrogenase (NAD+), EC 1.3.1.43
   L-Arogenate + NAD+ <-> CO2 + NADH + L-tyrosine  (cytosol)
   Genes: 1169664.3.4459_10_23.peg
   MetaNetX MNXR7251

11. 2-iminoacetate synthase
   S-Adenosyl-L-methionine + NADPH + L-tyrosine <-> 5-Deoxyadenosine + H+ + Iminoglycine + L-methionine + NADP+ + p-Cresol  (cytosol)
   Genes: 1169664.3.4510.peg

12. Tyrosine Transaminase, EC 2.6.1.1, 2.6.1.5, 2.6.1.57, 2.6.1.9
   2-Oxoglutarate + L-tyrosine <-> 3-(4-hydroxyphenyl)pyruvate + L-glutamate  (cytosol)
   Genes: 1169664.3.1508_21.peg or 1169664.3.1800_20.peg or 1169664.3.2014_21.peg or 1169664.3.3373_16.peg or 1169664.3.4400_21.peg
   KEGG R00734; MetaNetX MNXR105000

13. 4-Hydroxyphenylpyruvate:Oxygen Oxidoreductase, EC 1.13.11.27
   3-(4-hydroxyphenyl)pyruvate + O2 -> CO2 + homogentisate  (cytosol)
   Genes: ECAD30_RS11770 or ECAD30_RS11770
   Rhea 16192; KEGG R02521; MetaNetX MNXR94843

14. 4-Hydroxyphenylpyruvate:oxygen oxidoreductase (decarboxylating)
   2 3-(4-hydroxyphenyl)pyruvate + O2 -> 2 4-hydroxyphenylacetate + 2 CO2  (cytosol)
   Genes: WP_000815362.1

15. 4-hydroxyphenylacetate,nadh[c]:oxygen oxidoreductase (3-hydroxylating), EC 1.14.13.3
   4-hydroxyphenylacetate + H+ + NADH + O2 -> (3,4-dihydroxyphenyl)acetate + H2O + NAD+  (cytosol)
   Genes: ECAD30_RS15840
   MetaNetX MNXR72011

16. 3-Maleylpyruvate cis-trans-isomerase
   Maleylpyruvate <-> 3-Fumarylpyruvate  (cytosol)
   Genes: WP_000861334.1 or WP_000969414.1

17. prephenate dehydrogenase, EC 1.3.1.12
   NAD+ + Prephenate -> 3-(4-hydroxyphenyl)pyruvate + CO2 + NADH  (cytosol)
   Genes: 1169664.3.4459_10_23.peg
   MetaNetX MNXR4402

18. PrephenateNADP+ oxidoreductase(decarboxylating), EC 1.3.1.13
   NADP+ + Prephenate -> 3-(4-hydroxyphenyl)pyruvate + CO2 + NADPH  (cytosol)
   Genes: ECAD30_RS02370
   MetaNetX MNXR4403

19. ATP:[protein]-L-tyrosine O-phosphotransferase (receptor-type)
   ATP + H+ + Protein tyrosine <-> Protein Tyrosine Phosphate + ADP  (cytosol)
   Genes: WP_024168636.1

20. Tyramine:Oxygen Oxidoreductase (Deaminating) (Flavin-Containing) (Cytosol), EC 1.4.3.21, 1.4.3.4, 1.4.9.2, 1.4.99.4
   H2O + O2 + Tyramine -> (4-hydroxyphenyl)acetaldehyde + Hydrogen peroxide + Ammonium  (cytosol)
   Genes: ECAD30_RS02475
   KEGG R02382; MetaNetX MNXR104996

Genes: 1169664.3.4510.peg, ECAD30_RS12035, WP_001301151.1, ECAD30_RS12415, WP_001058802.1, ECAD30_RS03460, ECAD30_RS09670, ECAD30_RS02775, ECAD30_RS11770, WP_000815362.1, ECAD30_RS15840, ECAD30_RS15875, WP_000757512.1, ECAD30_RS15880, ECAD30_RS15865, ECAD30_RS15855, WP_000516990.1, ECAD30_RS15870, WP_000679102.1, 1169664.3.4459_10_23.peg, WP_000861334.1, WP_000969414.1, ECAD30_RS15860, WP_000459750.1, ECAD30_RS02370, WP_024168636.1, ECAD30_RS02475, 1169664.3.1508_21.peg, 1169664.3.1800_20.peg, 1169664.3.2014_21.peg, 1169664.3.3373_16.peg, 1169664.3.4400_21.peg

Subsystem: Tyrosine metabolism